Reactions with no subsystem in Lentilactobacillus parabuchneri (part 1 of 2)
Subsystem of Lactobacillus parabuchneri strain FAM23163 (Tjmoutinho/Lactobacillus), a genome-scale metabolic model of Lentilactobacillus parabuchneri. It holds 288 reactions and 217 genes.

- H2O + N-Acyl-L-aspartate ⇌ L-Aspartate + Carboxylic acid in the cytosol. N-Acyl-L-aspartate amidohydrolase (EC 3.5.1.15), encoded by 152331_._29_._peg_._1891.
- H2O + gly-asp-L ⇌ Glycine + L-Aspartate in the cytosol. aminopeptidase (EC 3.4.13.18), encoded by 152331_._29_._peg_._1211.
- H2O + Gly-Phe ⇌ Glycine + L-Phenylalanine in the cytosol. Gly-Phe aminopeptidase (EC 3.4.11.2), encoded by 152331_._29_._peg_._1211.
- H2O + L-alanylglycine ⇌ Glycine + L-Alanine in the cytosol. aminopeptidase (EC 3.4.13.18), encoded by 152331_._29_._peg_._1211.
- H2O + Gly-Tyr ⇌ Glycine + L-Tyrosine in the cytosol. Gly-Try aminopeptidase (EC 3.4.11.2), encoded by 152331_._29_._peg_._1211.
- H2O + Gly-Gln ⇌ Glycine + L-Glutamine in the cytosol. aminopeptidase (EC 3.4.13.18), encoded by 152331_._29_._peg_._1211.
- H2O + Gly-Cys ⇌ Glycine + L-Cysteine in the cytosol. Gly-Cys aminopeptidase (EC 3.4.11.2), encoded by 152331_._29_._peg_._1211.
- H2O + gly-glu-L ⇌ L-Glutamate + Glycine in the cytosol. methionyl aminopeptidase, encoded by 152331_._29_._peg_._1211.
- ATP + L-Glutamate + 10-Formyltetrahydrofolate → ADP + Phosphate + H+ + 10-Formyl-THF-L-glutamate in the cytosol. 10-Formyltetrahydrofolate:L-glutamate ligase (ADP-forming) (EC 6.3.2.12, 6.3.2.17), encoded by (152331_._29_._peg_._2068 or 152331_._29_._peg_._2264) and (152331_._29_._peg_._2068 or 152331_._29_._peg_._2264).
- H2O + ala-L-glu-L ⇌ L-Glutamate + L-Alanine in the cytosol. methionyl aminopeptidase, encoded by 152331_._29_._peg_._1211.
- 2-Oxoglutarate + 4-Hydroxy-L-glutamate ⇌ L-Glutamate + 4-Hydroxy-2-oxoglutarate in the cytosol. 4-Hydroxy-L-glutamate:2-oxoglutarate aminotransferase (EC 2.6.1.23), encoded by 152331_._29_._peg_._1251 or 152331_._29_._peg_._146 or 152331_._29_._peg_._2091 or 152331_._29_._peg_._482 or 152331_._29_._peg_._645.
- ATP + L-Glutamate + H+ ⇌ ADP + L-Glutamyl 1-phosphate in the cytosol. ATP:L-glutamate 1-phosphotransferase (EC 2.7.2.13), encoded by 152331_._29_._peg_._1852.
- 41.2914 ATP + 0.00793966 NAD + 0.00793966 NADP + 0.00793966 CoA + 0.00793966 FAD + 0.00793966 Pyridoxal phosphate + 0.00793966 S-Adenosyl-L-methionine + 0.261005 L-Glutamate + 0.00793966 Heme + 0.00793966 Mn2+ + 0.409331 Glycine + 0.00793966 Zn2+ + 0.267561 L-Alanine + 0.0424026 GTP + 0.323695 L-Lysine + 0.148326 L-Aspartate + 0.00793966 GSH + 0.00793966 Sulfate + 0.193398 L-Arginine + 0.0261242 CTP + 0.261005 L-Glutamine + 0.216753 L-Serine + 0.00793966 TPP + 0.00793966 Cu2+ + 0.113498 L-Methionine + 0.0282247 UTP + 0.00793966 Ca2+ + 0.0544956 L-Tryptophan + 0.176189 L-Phenylalanine + 41.257 H+ + 0.11104 L-Tyrosine + 0.056954 L-Cysteine + 0.00793966 Tetrahydrofolate + 0.00793966 Cl- + 0.34746 L-Leucine + 0.0151845 dATP + 0.00793966 Putrescine + 0.0819482 L-Histidine + 0.161028 L-Proline + 0.148326 L-Asparagine + 0.00793966 Co2+ + 0.307716 L-Valine + 0.186842 L-Threonine + 0.00793966 Calomide + 0.00793966 10-Formyltetrahydrofolate + 0.00793966 K+ + 0.00793966 Riboflavin + 0.0116907 dGTP + 0.00793966 Mg + 0.00793966 Spermidine + 0.270429 L-Isoleucine + 0.00793966 5-Methyltetrahydrofolate + 0.0116907 dCTP + 0.0151845 TTP + 0.00793966 Siroheme + 0.00180606 Bactoprenyl diphosphate + 0.00793966 Fe2+ + 0.00793966 fe3 + 0.00180606 tcam + 0.00793966 ACP + 0.00793966 2-Demethylmenaquinone 8 + 0.00793966 Menaquinone 8 + 0.00858713 phosphatidylethanolamine dioctadecanoyl + 0.00858713 Phosphatidylglycerol dioctadecanoyl + 0.00793966 Ubiquinone-8 + 0.00180606 Peptidoglycan polymer (n subunits) + 0.00180606 glycerol teichoic acid (n=45), linked, unsubstituted + 0.00180606 glycerol teichoic acid (n=45), linked, D-ala substituted + 0.00180606 glycerol teichoic acid (n=45), linked, glucose substituted + 0.00858713 Diisoheptadecanoylphosphatidylethanolamine + 0.00858713 Dianteisoheptadecanoylphosphatidylethanolamine + 0.00858713 Diisoheptadecanoylphosphatidylglycerol + 0.00858713 Dianteisoheptadecanoylphosphatidylglycerol + 0.00180606 Stearoyllipoteichoic acid (n=24), linked, unsubstituted + 0.00180606 Isoheptadecanoyllipoteichoic acid (n=24), linked, unsubstituted + 0.00180606 Anteisoheptadecanoyllipoteichoic acid (n=24), linked, unsubstituted + 0.00180606 Stearoyllipoteichoic acid (n=24), linked, glucose substituted + 0.00180606 Isoheptadecanoyllipoteichoic acid (n=24), linked, glucose substituted + 0.00180606 Anteisoheptadecanoyllipoteichoic acid (n=24), linked, glucose substituted + 0.00180606 Stearoyllipoteichoic acid (n=24), linked, N-acetyl-D-glucosamine + 0.00180606 Isoheptadecanoyllipoteichoic acid (n=24), linked, N-acetyl-D-glucosamine + 0.00180606 Anteisoheptadecanoyllipoteichoic acid (n=24), linked, N-acetyl-D-glucosamine + 0.00180606 Stearoyllipoteichoic acid (n=24), linked, D-alanine substituted + 0.00180606 Isoheptadecanoyllipoteichoic acid (n=24), linked, D-alanine substituted + 0.00180606 Anteisoheptadecanoyllipoteichoic acid (n=24), linked, D-alanine substituted + 0.00858713 Stearoylcardiolipin (B. subtilis) + 0.00858713 Isoheptadecanoylcardiolipin (B. subtilis) + 0.00858713 Anteisoheptadecanoylcardiolipin (B. subtilis) + Protein biosynthesis + DNA replication + RNA transcription → 45.354 H2O + 41.257 ADP + 41.2491 Phosphate + 0.184897 PPi + 0.00793966 Dimethylbenzimidazole + 0.00793966 Cobinamide + Biomass + 0.00793966 apo-ACP + 0.00722423 Peptidoglycan polymer (n-1 subunits) in the cytosol. GramPositiveBiomass auto biomass, no gene assigned.
- Prenol-45n teichoic acid-glucose substituted + Peptidoglycan polymer (n-1 subunits) ⇌ H+ + Undecaprenylphosphate + glycerol teichoic acid (n=45), linked, glucose substituted in the cytosol. Teichoic acid (glucose substituted) export (EC 3.6.3.40), encoded by 152331_._29_._peg_._1877 and 152331_._29_._peg_._2155.
- Prenol-45n teichoic acid + Peptidoglycan polymer (n-1 subunits) ⇌ H+ + Undecaprenylphosphate + glycerol teichoic acid (n=45), linked, unsubstituted in the cytosol. Teichoic acid (unsubstituted) export (EC 3.6.3.40), encoded by 152331_._29_._peg_._1877 and 152331_._29_._peg_._2155.
- Prenol-45n teichoic acid-alanine substituted + Peptidoglycan polymer (n-1 subunits) ⇌ H+ + Undecaprenylphosphate + glycerol teichoic acid (n=45), linked, D-ala substituted in the cytosol. Teichoic acid (D-alanine substituted) export (EC 3.6.3.40), encoded by 152331_._29_._peg_._1877 and 152331_._29_._peg_._2155.
- Undecaprenyl-diphospho-N-acetylmuramoyl--N-acetylglucosamine-L-ala-D-glu-meso-2-6-diaminopimeloyl-D-ala-D-ala + Peptidoglycan polymer (n-1 subunits) ⇌ Bactoprenyl diphosphate + Peptidoglycan polymer (n subunits) in the cytosol. Peptidoglycan subunit synthesis, encoded by 152331_._29_._peg_._1939 or 152331_._29_._peg_._2088.
- H2O + ala-L-Thr-L ⇌ L-Alanine + L-Threonine in the cytosol. methionyl aminopeptidase, encoded by 152331_._29_._peg_._1211.
- H2O + Ala-Gln ⇌ L-Alanine + L-Glutamine in the cytosol. aminopeptidase (EC 3.4.13.18), encoded by 152331_._29_._peg_._1211.
- H2O + ala-L-asp-L ⇌ L-Alanine + L-Aspartate in the cytosol. aminopeptidase (EC 3.4.13.18), encoded by 152331_._29_._peg_._1211.
- H2O + Ala-His ⇌ L-Alanine + L-Histidine in the cytosol. aminopeptidase (EC 3.4.13.18), encoded by 152331_._29_._peg_._1211.
- H2O + H+ + met-L-ala-L ⇌ L-Alanine + L-Methionine in the cytosol. methionyl aminopeptidase, encoded by 152331_._29_._peg_._1211.
- H2O + Gly-Met ⇌ Glycine + L-Methionine in the cytosol. aminopeptidase (EC 3.4.13.18), encoded by 152331_._29_._peg_._1211.
- H2O + Gly-Leu ⇌ Glycine + L-Leucine in the cytosol. Gly-Leu aminopeptidase (EC 3.4.11.2), encoded by 152331_._29_._peg_._1211.
- H2O + Glycodeoxycholate ⇌ Glycine + Deoxycholate in the cytosol. Glycodeoxycholate amidohydrolase (EC 3.5.1.24), encoded by 152331_._29_._peg_._2161 or 152331_._29_._peg_._2363.
- H2O + gly-asn-L ⇌ Glycine + L-Asparagine in the cytosol. methionyl aminopeptidase, encoded by 152331_._29_._peg_._1211.
- H2O + Taurodeoxycholate ⇌ Taurine + Deoxycholate in the cytosol. Taurodeoxycholate amidohydrolase (EC 3.5.1.24), encoded by 152331_._29_._peg_._2161 or 152331_._29_._peg_._2363.
- H2O + 2 NAD + L-Histidinol ⇌ 2 NADH + 3 H+ + L-Histidine in the cytosol. L-Histidinol:NAD+ oxidoreductase (EC 1.1.1.23), encoded by 152331_._29_._peg_._133.
- ATP + L-Tyrosine + L-Cysteine + 1-deoxy-D-xylulose5-phosphate → H2O + CO2 + PPi + AMP + L-Alanine + 2 H+ + 4-Methyl-5--2-phosphoethyl-thiazole + 4-Hydroxy-benzylalcohol in the cytosol. thiazole phosphate synthesis, encoded by 152331_._29_._peg_._72.
- Succinate + H+ + Cystathionine ⇌ L-Cysteine + O-Succinyl-L-homoserine in the cytosol. O-Succinyl-L-homoserine succinate-lyase (adding cysteine) (EC 2.5.1.48), encoded by 152331_._29_._peg_._127.
- H2O + O-Acylcarnitine ⇌ Carboxylic acid + H+ + Carnitine in the cytosol. O-Acylcarnitine acylhydrolase (EC 3.1.1.28), encoded by 152331_._29_._peg_._1234 or 152331_._29_._peg_._824.
- H2O + Amide ⇌ NH3 + Carboxylic acid in the cytosol. rxn07056 (EC 3.5.1.1, 3.5.1.12, 3.5.1.19), encoded by 152331_._29_._peg_._310 or 152331_._29_._peg_._608.
- 24 CDPglycerol + Diglucosyl-1,2 diisohexadecanoylglycerol ⇌ 24 CMP + 24 H+ + Isohexadecanoyllipoteichoic acid (n=24), linked, unsubstituted in the cytosol. isohexadecanoyl-lipoteichoic acid synthesis (n=24), linked, unsubstituted (EC 2.7.8.12), encoded by 152331_._29_._peg_._2154.
- 24 ATP + 24 D-Alanine + Isohexadecanoyllipoteichoic acid (n=24), linked, unsubstituted → 24 PPi + 24 AMP + 48 H+ + Isohexadecanoyllipoteichoic acid (n=24), linked, D-alanine substituted in the cytosol. isohexadecanoyl-lipoteichoic acid synthesis (n=24), unlinked, D-alanine substituted, encoded by 152331_._29_._peg_._726.
- NAD + (S,S)-2,3-Butanediol ⇌ NADH + H+ + (S)-Acetoin in the cytosol. (S,S)-Butane-2,3-diol:NAD+ oxidoreductase, encoded by 152331_._29_._peg_._1037.
- CoA + Myristoyl-ACP ⇌ Myristoyl-CoA + ACP in the cytosol. [Acyl-carrier-protein] acetyltransferase, encoded by 152331_._29_._peg_._1574.
- CoA + H+ + Octodecanoyl-ACP ⇌ strcoa + ACP in the cytosol. stearyl-ACP:[acyl-carrier-protein] transferase (EC 2.3.1.3), encoded by 152331_._29_._peg_._1574.
- CoA + 2 H+ + 13-methyl-tetra-decanoyl-ACP ⇌ fa3coa + ACP in the cytosol. 13-methyl-tetra-decanoyl-ACP:[acyl-carrier-protein] transferase (EC 2.3.1.0), encoded by 152331_._29_._peg_._1574.
- 2-Methylbutyryl-CoA + ACP ⇌ CoA + H+ + 2-methylbutyryl-ACP in the cytosol. 2-methylbutanoyl-CoA:[acyl-carrier-protein] transferase (EC 2.3.1.0), encoded by 152331_._29_._peg_._1574.
- Malonyl-acyl-carrierprotein- + 2-methylbutyryl-ACP → CO2 + ACP + 4-methyl-3-oxo-hexanoyl-ACP in the cytosol. 4-methyl-3-oxo-hexanoyl-ACP:malonyl-[acyl-carrier-protein] C-acyltransferase (decarboxylating) (EC 2.3.1.0), encoded by 152331_._29_._peg_._1572 and 152331_._29_._peg_._1576.
- Isobutyryl-CoA + ACP ⇌ CoA + H+ + isobutyryl-ACP in the cytosol. 2-methylpropionyl-CoA:[acyl-carrier-protein] transferase (EC 2.3.1.0), encoded by 152331_._29_._peg_._1574.
- Malonyl-acyl-carrierprotein- + isobutyryl-ACP → CO2 + ACP + 4-methyl-3-oxo-pentanoyl-ACP in the cytosol. 2-methylpropionyl-ACP:malonyl-[acyl-carrier-protein] C-acyltransferase (decarboxylating) (EC 2.3.1.0), encoded by 152331_._29_._peg_._1572 and 152331_._29_._peg_._1576.
- CoA + 2 H+ + 14-methyl-hexa-decanoyl-ACP ⇌ fa12coa + ACP in the cytosol. 14-methyl-hexa-decanoyl-ACP:[acyl-carrier-protein] transferase (EC 2.3.1.0), encoded by 152331_._29_._peg_._1574.
- fa12coa + 1-anteisoheptadecanoyl-sn-glycerol 3-phosphate → CoA + H+ + 1,2-dianteisoheptadecanoyl-sn-glycerol 3-phosphate in the cytosol. anteisoheptadecanoyl-1-acylglycerol-3-phosphate O-acyltransferase (EC 2.3.1.51), no gene assigned.
- ATP + 1,2-Dianteisoheptadecanoyl-sn-glycerol ⇌ ADP + 1,2-dianteisoheptadecanoyl-sn-glycerol 3-phosphate in the cytosol. anteisoheptadecanoyl-Diacylglycerol kinase (EC 2.7.1.107), encoded by 152331_._29_._peg_._2147.
- CTP + 1,2-dianteisoheptadecanoyl-sn-glycerol 3-phosphate ⇌ PPi + H+ + CDP-1,2-dianteisoheptadecanoylglycerol in the cytosol. anteisoheptadecanoyl-phosphatidate cytidylyltransferase (EC 2.7.7.41), encoded by 152331_._29_._peg_._2187.
- Glycerol-3-phosphate + CDP-1,2-dianteisoheptadecanoylglycerol ⇌ CMP + Dianteisoheptadecanoylphosphatidylglycerophosphate in the cytosol. anteisoheptadecanoyl-CDPdiacylglycerol:sn-glycerol-3-phosphate 3-phosphatidyltransferase (EC 2.7.8.5), encoded by 152331_._29_._peg_._2251.
- H2O + Dianteisoheptadecanoylphosphatidylglycerophosphate → Phosphate + H+ + Dianteisoheptadecanoylphosphatidylglycerol in the cytosol. anteisoheptadecanoyl-Phosphatidylglycerophosphate phosphohydrolase (EC 3.1.3.27), no gene assigned.
- 2 Dianteisoheptadecanoylphosphatidylglycerol → Glycerol + Anteisoheptadecanoylcardiolipin (B. subtilis) in the cytosol. anteisoheptadecanoyl-cardiolipin synthase, no gene assigned.
- H2O + Glycerophosphoglycerol ⇌ H+ + Glycerol-3-phosphate + Glycerol in the cytosol. Glycerophosphodiester phosphodiesterase (Glycerophosphoglycerol) (EC 3.1.4.46), encoded by 152331_._29_._peg_._2000 or 152331_._29_._peg_._693 or 152331_._29_._peg_._704 or 152331_._29_._peg_._979.
- Glycerol-3-phosphate + CDP-1,2-diisopentadecanoylglycerol ⇌ CMP + Diisopentadecanoylphosphatidylglycerophosphate in the cytosol. isopentadecanoyl-CDPdiacylglycerol:sn-glycerol-3-phosphate 3-phosphatidyltransferase (EC 2.7.8.5), encoded by 152331_._29_._peg_._2251.
- Glycerol-3-phosphate + CDP-1,2-dianteisopentadecanoylglycerol ⇌ CMP + Dianteisopentadecanoylphosphatidylglycerophosphate in the cytosol. anteisopentadecanoyl-CDPdiacylglycerol:sn-glycerol-3-phosphate 3-phosphatidyltransferase (EC 2.7.8.5), encoded by 152331_._29_._peg_._2251.
- Glycerol-3-phosphate + CDP-1,2-dihexadecanoylglycerol ⇌ CMP + Phosphatidylglycerophosphate dihexadecanoyl in the cytosol. Phosphatidylglycerol synthase (n-C16:0) (EC 2.7.8.5), encoded by 152331_._29_._peg_._2251.
- Glycerol-3-phosphate + CDP-1,2-dioctadec-11-enoylglycerol ⇌ CMP + Phosphatidylglycerophosphate dioctadec-11-enoyl in the cytosol. Phosphatidylglycerol synthase (n-C18:1) (EC 2.7.8.5), encoded by 152331_._29_._peg_._2251.
- Glycerol-3-phosphate + CDP-1,2-diisohexadecanoylglycerol ⇌ CMP + Diisohexadecanoylphosphatidylglycerophosphate in the cytosol. isohexadecanoyl-CDPdiacylglycerol:sn-glycerol-3-phosphate 3-phosphatidyltransferase (EC 2.7.8.5), encoded by 152331_._29_._peg_._2251.
- Glycerol-3-phosphate + CDP-1,2-dioctadecanoylglycerol ⇌ CMP + Phosphatidylglycerophosphate dioctadecanoyl in the cytosol. Phosphatidylglycerol synthase (n-C18:0) (EC 2.7.8.5), encoded by 152331_._29_._peg_._2251.
- Glycerol-3-phosphate + CDP-1,2-ditetradec-7-enoylglycerol ⇌ CMP + Phosphatidylglycerophosphate ditetradec-7-enoyl in the cytosol. Phosphatidylglycerol synthase (n-C14:1) (EC 2.7.8.5), encoded by 152331_._29_._peg_._2251.
- Glycerol-3-phosphate + CDP-1,2-ditetradecanoylglycerol ⇌ CMP + Phosphatidylglycerophosphate ditetradecanoyl in the cytosol. Phosphatidylglycerol synthase (n-C14:0) (EC 2.7.8.5), encoded by 152331_._29_._peg_._2251.
- Glycerol-3-phosphate + CDP-1,2-diisoheptadecanoylglycerol ⇌ CMP + Diisoheptadecanoylphosphatidylglycerophosphate in the cytosol. isoheptadecanoyl-CDPdiacylglycerol:sn-glycerol-3-phosphate 3-phosphatidyltransferase (EC 2.7.8.5), encoded by 152331_._29_._peg_._2251.
- H2O + Diisoheptadecanoylphosphatidylglycerophosphate → Phosphate + H+ + Diisoheptadecanoylphosphatidylglycerol in the cytosol. isoheptadecanoyl-Phosphatidylglycerophosphate phosphohydrolase (EC 3.1.3.27), no gene assigned.
- 2 Diisoheptadecanoylphosphatidylglycerol → Glycerol + Isoheptadecanoylcardiolipin (B. subtilis) in the cytosol. isoheptadecanoyl-cardiolipin synthase, no gene assigned.
- Glycerol-3-phosphate + CDP-1,2-diisotetradecanoylglycerol ⇌ CMP + Diisotetradecanoylphosphatidylglycerophosphate in the cytosol. isotetradecanoyl-CDPdiacylglycerol:sn-glycerol-3-phosphate 3-phosphatidyltransferase (EC 2.7.8.5), encoded by 152331_._29_._peg_._2251.
- Glycerol-3-phosphate + CDP-1,2-didodecanoylglycerol ⇌ CMP + Phosphatidylglycerophosphate didodecanoyl in the cytosol. Phosphatidylglycerol synthase (n-C12:0) (EC 2.7.8.5), encoded by 152331_._29_._peg_._2251.
- Glycerol-3-phosphate + CDP-1,2-dihexadec-9-enoylglycerol ⇌ CMP + Phosphatidylglycerophosphate dihexadec-9-enoyl in the cytosol. Phosphatidylglycerol synthase (n-C16:1) (EC 2.7.8.5), encoded by 152331_._29_._peg_._2251.
- 2 H+ + Glycerol-3-phosphate + ocdca → H2O + 2-octadecanoyl-sn-glycerol 3-phosphate in the cytosol. Lysophospholipase L2 (2-acylglycerophosphotidate, n-C18:0) (EC 3.1.1.5), no gene assigned.
- H+ + ocdca + 2-octadecanoyl-sn-glycerol 3-phosphate → H2O + 1,2-dioctadecanoyl-sn-glycerol 3-phosphate in the cytosol. Phospholipase A1 (phosphatidate, n-C18:0) (periplasm) (EC 3.1.1.32), no gene assigned.
- CTP + 1,2-dioctadecanoyl-sn-glycerol 3-phosphate ⇌ PPi + H+ + CDP-1,2-dioctadecanoylglycerol in the cytosol. CDP-diacylglycerol synthetase (n-C18:0) (EC 2.7.7.41), encoded by 152331_._29_._peg_._2187.
- ATP + 1,2-Diacyl-sn-glycerol dioctadecanoyl ⇌ ADP + 1,2-dioctadecanoyl-sn-glycerol 3-phosphate in the cytosol. diacylglycerol kinase (n-C18:0) (EC 2.7.1.107), encoded by 152331_._29_._peg_._2147.
- Glycerol-3-phosphate + fa12coa → CoA + 1-anteisoheptadecanoyl-sn-glycerol 3-phosphate in the cytosol. anteisoheptadecanoyl-glycerol-3-phosphate O-acyltransferase (EC 2.3.1.15), no gene assigned.
- Glycerol-3-phosphate + fa11coa → CoA + 1-isoheptadecanoyl-sn-glycerol 3-phosphate in the cytosol. isoheptadecanoyl-glycerol-3-phosphate O-acyltransferase (EC 2.3.1.15), no gene assigned.
- fa11coa + 1-isoheptadecanoyl-sn-glycerol 3-phosphate → CoA + H+ + 1,2-diisoheptadecanoyl-sn-glycerol 3-phosphate in the cytosol. isoheptadecanoyl-1-acylglycerol-3-phosphate O-acyltransferase (EC 2.3.1.51), no gene assigned.
- ATP + 1,2-Diisoheptadecanoyl-sn-glycerol ⇌ ADP + 1,2-diisoheptadecanoyl-sn-glycerol 3-phosphate in the cytosol. isoheptadecanoyl-Diacylglycerol kinase (EC 2.7.1.107), encoded by 152331_._29_._peg_._2147.
- CTP + 1,2-diisoheptadecanoyl-sn-glycerol 3-phosphate ⇌ PPi + H+ + CDP-1,2-diisoheptadecanoylglycerol in the cytosol. isoheptadecanoyl-phosphatidate cytidylyltransferase (EC 2.7.7.41), encoded by 152331_._29_._peg_._2187.
- L-Serine + CDP-1,2-diisoheptadecanoylglycerol → CMP + 2 H+ + Diisoheptadecanoylphosphatidylserine in the cytosol. isoheptadecanoyl-CDPdiacylglycerol-serine O-phosphatidyltransferase (EC 2.7.8.8), no gene assigned.
- 2 H+ + Diisoheptadecanoylphosphatidylserine → CO2 + Diisoheptadecanoylphosphatidylethanolamine in the cytosol. isoheptadecanoyl-phosphatidylserine decarboxylase (EC 4.1.1.65), no gene assigned.
- L-Serine + CDP-1,2-dianteisoheptadecanoylglycerol → CMP + 2 H+ + Dianteisoheptadecanoylphosphatidylserine in the cytosol. anteisoheptadecanoyl-CDPdiacylglycerol-serine O-phosphatidyltransferase (EC 2.7.8.8), no gene assigned.
- 2 H+ + Dianteisoheptadecanoylphosphatidylserine → CO2 + Dianteisoheptadecanoylphosphatidylethanolamine in the cytosol. anteisoheptadecanoyl-phosphatidylserine decarboxylase (EC 4.1.1.65), no gene assigned.
- CoA + 2 H+ + 12-methyl-tetra-decanoyl-ACP ⇌ fa4coa + ACP in the cytosol. 12-methyl-tetra-decanoyl-ACP:[acyl-carrier-protein] transferase (EC 2.3.1.0), encoded by 152331_._29_._peg_._1574.
- CoA + 2 H+ + 12-methyl-tridecanoyl-ACP ⇌ fa1coa + ACP in the cytosol. 12-methyl-tridecanoyl-ACP:[acyl-carrier-protein] transferase (EC 2.3.1.0), encoded by 152331_._29_._peg_._1574.
- CoA + 2 H+ + 15-methyl-hexa-decanoyl-ACP ⇌ fa11coa + ACP in the cytosol. 15-methyl-hexa-decanoyl-ACP:[acyl-carrier-protein] transferase (EC 2.3.1.0), encoded by 152331_._29_._peg_._1574.
- CoA + 2 H+ + 14-methyl-pentadecanoyl-ACP ⇌ fa6coa + ACP in the cytosol. 14-methyl-pentadecanoyl-ACP:[acyl-carrier-protein] transferase (EC 2.3.1.0), encoded by 152331_._29_._peg_._1574.
- Isovaleryl-CoA + ACP ⇌ CoA + H+ + isovaleryl-ACP in the cytosol. 3-methylbutanoyl-CoA:[acyl-carrier-protein] transferase (EC 2.3.1.0), encoded by 152331_._29_._peg_._1574.
- Malonyl-acyl-carrierprotein- + isovaleryl-ACP → CO2 + ACP + 5-methyl-3-oxo-hexanoyl-ACP in the cytosol. 3-methylbutanoyl-ACP:malonyl-[acyl-carrier-protein] C-acyltransferase (decarboxylating) (EC 2.3.1.0), encoded by 152331_._29_._peg_._1572 and 152331_._29_._peg_._1576.
- NADPH + H+ + 5-methyl-3-oxo-hexanoyl-ACP → NADP + 5-methyl-3-hydroxy-hexanoyl-ACP in the cytosol. 5-methyl-3-oxo-hexanoyl-ACP:NADP+ oxidoreductase (EC 1.1.1.0), no gene assigned.
- 5-methyl-3-hydroxy-hexanoyl-ACP → H2O + 5-methyl-trans-hex-2-enoyl-ACP in the cytosol. 5-methyl-3-hydroxy-hexanoyl-ACP hydro-lyase (EC 4.2.1.0), no gene assigned.
- NADH + H+ + 5-methyl-trans-hex-2-enoyl-ACP → NAD + 5-methyl-hexanoyl-ACP in the cytosol. 5-methyl-trans-hex-2-enoyl-ACP:NAD+ oxidoreductase (A-specific) (EC 1.3.1.0), encoded by 152331_._29_._peg_._1582.
- Malonyl-acyl-carrierprotein- + 5-methyl-hexanoyl-ACP → CO2 + ACP + 7-methyl-3-oxo-octanoyl-ACP in the cytosol. 5-methyl-hexanoyl-ACP:malonyl-[acyl-carrier-protein] C-acyltransferase (decarboxylating) (EC 2.3.1.0), encoded by 152331_._29_._peg_._1572 and 152331_._29_._peg_._1576.
- NADPH + H+ + 7-methyl-3-oxo-octanoyl-ACP → NADP + 7-methyl-3-hydroxy-octanoyl-ACP in the cytosol. 7-methyl-3-oxo-octanoyl-ACP:NADP+ oxidoreductase (EC 1.1.1.0), no gene assigned.
- 7-methyl-3-hydroxy-octanoyl-ACP → H2O + 7-methyl-trans-oct-2-enoyl-ACP in the cytosol. 7-methyl-3-hydroxy-octanoyl-ACP hydro-lyase (EC 4.2.1.0), no gene assigned.
- NADH + H+ + 7-methyl-trans-oct-2-enoyl-ACP → NAD + 7-methyl-octanoyl-ACP in the cytosol. 7-methyl-trans-oct-2-enoyl-ACP:NAD+ oxidoreductase (A-specific) (EC 1.3.1.0), encoded by 152331_._29_._peg_._1582.
- Malonyl-acyl-carrierprotein- + 7-methyl-octanoyl-ACP → CO2 + ACP + 9-methyl-3-oxo-decanoyl-ACP in the cytosol. 7-methyl-octanoyl-ACP:malonyl-[acyl-carrier-protein] C-acyltransferase (decarboxylating) (EC 2.3.1.0), encoded by 152331_._29_._peg_._1572 and 152331_._29_._peg_._1576.
- NADPH + H+ + 9-methyl-3-oxo-decanoyl-ACP → NADP + 9-methyl-3-hydroxy-decanoyl-ACP in the cytosol. 9-methyl-3-oxo-decanoyl-ACP:NADP+ oxidoreductase (EC 1.1.1.0), no gene assigned.
- 9-methyl-3-hydroxy-decanoyl-ACP → H2O + 9-methyl-trans-dec-2-enoyl-ACP in the cytosol. 9-methyl-3-hydroxy-decanoyl-ACP hydro-lyase (EC 4.2.1.0), no gene assigned.
- NADH + H+ + 9-methyl-trans-dec-2-enoyl-ACP → NAD + 9-methyl-decanoyl-ACP in the cytosol. 9-methyl-trans-dec-2-enoyl-ACP:NAD+ oxidoreductase (A-specific) (EC 1.3.1.0), encoded by 152331_._29_._peg_._1582.
- Malonyl-acyl-carrierprotein- + 9-methyl-decanoyl-ACP → CO2 + ACP + 11-methyl-3-oxo-dodecanoyl-ACP in the cytosol. 9-methyl-decanoyl-ACP:malonyl-[acyl-carrier-protein] C-acyltransferase (decarboxylating) (EC 2.3.1.0), encoded by 152331_._29_._peg_._1572 and 152331_._29_._peg_._1576.
- NADPH + H+ + 11-methyl-3-oxo-dodecanoyl-ACP → NADP + 11-methyl-3-hydroxy-dodecanoyl-ACP in the cytosol. 11-methyl-3-oxo-dodecanoyl-ACP:NADP+ oxidoreductase (EC 1.1.1.0), no gene assigned.
- 11-methyl-3-hydroxy-dodecanoyl-ACP → H2O + 11-methyl-trans-dodec-2-enoyl-ACP in the cytosol. 11-methyl-3-hydroxy-dodecanoyl-ACP hydro-lyase (EC 4.2.1.0), no gene assigned.
- NADH + H+ + 11-methyl-trans-dodec-2-enoyl-ACP → NAD + 11-methyl-dodecanoyl-ACP in the cytosol. 11-methyl-trans-dodec-2-enoyl-ACP:NAD+ oxidoreductase (A-specific) (EC 1.3.1.0), encoded by 152331_._29_._peg_._1582.
- Malonyl-acyl-carrierprotein- + 11-methyl-dodecanoyl-ACP → CO2 + ACP + 13-methyl-3-oxo-tetra-decanoyl-ACP in the cytosol. 11-methyl-dodecanoyl-ACP:malonyl-[acyl-carrier-protein] C-acyltransferase (decarboxylating) (EC 2.3.1.0), encoded by 152331_._29_._peg_._1572 and 152331_._29_._peg_._1576.
- NADPH + H+ + 13-methyl-3-oxo-tetra-decanoyl-ACP → NADP + 13-methyl-3-hydroxy-tetra-decanoyl-ACP in the cytosol. 13-methyl-3-oxo-tetra-decanoyl-ACP:NADP+ oxidoreductase (EC 1.1.1.0), no gene assigned.
- 13-methyl-3-hydroxy-tetra-decanoyl-ACP → H2O + 13-methyl-trans-tetra-dec-2-enoyl-ACP in the cytosol. 13-methyl-3-hydroxy-tetra-decanoyl-ACP hydro-lyase (EC 4.2.1.0), no gene assigned.
- NADH + H+ + 13-methyl-trans-tetra-dec-2-enoyl-ACP → NAD + 13-methyl-tetra-decanoyl-ACP in the cytosol. 13-methyl-trans-tetra-dec-2-enoyl-ACP:NAD+ oxidoreductase (A-specific) (EC 1.3.1.0), encoded by 152331_._29_._peg_._1582.
- Malonyl-acyl-carrierprotein- + 13-methyl-tetra-decanoyl-ACP → CO2 + ACP + 15-methyl-3-oxo-hexa-decanoyl-ACP in the cytosol. 13-methyl-tetra-decanoyl-ACP:malonyl-[acyl-carrier-protein] C-acyltransferase (decarboxylating) (EC 2.3.1.0), encoded by 152331_._29_._peg_._1572 and 152331_._29_._peg_._1576.
- NADPH + H+ + 15-methyl-3-oxo-hexa-decanoyl-ACP → NADP + 15-methyl-3-hydroxy-hexa-decanoyl-ACP in the cytosol. 15-methyl-3-oxo-hexa-decanoyl-ACP:NADP+ oxidoreductase (EC 1.1.1.0), no gene assigned.
- 15-methyl-3-hydroxy-hexa-decanoyl-ACP → H2O + 15-methyl-trans-hexa-dec-2-enoyl-ACP in the cytosol. 15-methyl-3-hydroxy-hexa-decanoyl-ACP hydro-lyase (EC 4.2.1.0), no gene assigned.
- NADH + H+ + 15-methyl-trans-hexa-dec-2-enoyl-ACP → NAD + 15-methyl-hexa-decanoyl-ACP in the cytosol. 15-methyl-trans-hexa-dec-2-enoyl-ACP:NAD+ oxidoreductase (A-specific) (EC 1.3.1.0), encoded by 152331_._29_._peg_._1582.
- NADPH + H+ + 4-methyl-3-oxo-hexanoyl-ACP → NADP + 4-methyl-3-hydroxy-hexanoyl-ACP in the cytosol. 4-methyl-3-oxo-hexanoyl-ACP:NADP+ oxidoreductase (EC 1.1.1.0), no gene assigned.
- 4-methyl-3-hydroxy-hexanoyl-ACP → H2O + 4-methyl-trans-hex-2-enoyl-ACP in the cytosol. 4-methyl-3-hydroxy-hexanoyl-ACP hydro-lyase (EC 4.2.1.0), no gene assigned.
- NADH + H+ + 4-methyl-trans-hex-2-enoyl-ACP → NAD + 4-methyl-hexanoyl-ACP in the cytosol. 4-methyl-trans-hex-2-enoyl-ACP:NAD+ oxidoreductase (A-specific) (EC 1.3.1.0), encoded by 152331_._29_._peg_._1582.
- Malonyl-acyl-carrierprotein- + 4-methyl-hexanoyl-ACP → CO2 + ACP + 6-methyl-3-oxo-octanoyl-ACP in the cytosol. 4-methyl-hexanoyl-ACP:malonyl-[acyl-carrier-protein] C-acyltransferase (decarboxylating) (EC 2.3.1.0), encoded by 152331_._29_._peg_._1572 and 152331_._29_._peg_._1576.
- NADPH + H+ + 6-methyl-3-oxo-octanoyl-ACP → NADP + 6-methyl-3-hydroxy-octanoyl-ACP in the cytosol. 6-methyl-3-oxo-octanoyl-ACP:NADP+ oxidoreductase (EC 1.1.1.0), no gene assigned.
- 6-methyl-3-hydroxy-octanoyl-ACP → H2O + 6-methyl-trans-oct-2-enoyl-ACP in the cytosol. 6-methyl-3-hydroxy-octanoyl-ACP hydro-lyase (EC 4.2.1.0), no gene assigned.
- NADH + H+ + 6-methyl-trans-oct-2-enoyl-ACP → NAD + 6-methyl-octanoyl-ACP in the cytosol. 6-methyl-trans-oct-2-enoyl-ACP:NAD+ oxidoreductase (A-specific) (EC 1.3.1.0), encoded by 152331_._29_._peg_._1582.
- Malonyl-acyl-carrierprotein- + 6-methyl-octanoyl-ACP → CO2 + ACP + 8-methyl-3-oxo-decanoyl-ACP in the cytosol. 6-methyl-octanoyl-ACP:malonyl-[acyl-carrier-protein] C-acyltransferase (decarboxylating) (EC 2.3.1.0), encoded by 152331_._29_._peg_._1572 and 152331_._29_._peg_._1576.
- NADPH + H+ + 8-methyl-3-oxo-decanoyl-ACP → NADP + 8-methyl-3-hydroxy-decanoyl-ACP in the cytosol. 8-methyl-3-oxo-decanoyl-ACP:NADP+ oxidoreductase (EC 1.1.1.0), no gene assigned.
- 8-methyl-3-hydroxy-decanoyl-ACP → H2O + 8-methyl-trans-dec-2-enoyl-ACP in the cytosol. 8-methyl-3-hydroxy-decanoyl-ACP hydro-lyase (EC 4.2.1.0), no gene assigned.
- NADH + H+ + 8-methyl-trans-dec-2-enoyl-ACP → NAD + 8-methyl-decanoyl-ACP in the cytosol. 8-methyl-trans-dec-2-enoyl-ACP:NAD+ oxidoreductase (A-specific) (EC 1.3.1.0), encoded by 152331_._29_._peg_._1582.
- Malonyl-acyl-carrierprotein- + 8-methyl-decanoyl-ACP → CO2 + ACP + 10-methyl-3-oxo-dodecanoyl-ACP in the cytosol. 8-methyl-decanoyl-ACP:malonyl-[acyl-carrier-protein] C-acyltransferase (decarboxylating) (EC 2.3.1.0), encoded by 152331_._29_._peg_._1572 and 152331_._29_._peg_._1576.
- NADPH + H+ + 10-methyl-3-oxo-dodecanoyl-ACP → NADP + 10-methyl-3-hydroxy-dodecanoyl-ACP in the cytosol. 10-methyl-3-oxo-dodecanoyl-ACP:NADP+ oxidoreductase (EC 1.1.1.0), no gene assigned.
- 10-methyl-3-hydroxy-dodecanoyl-ACP → H2O + 10-methyl-trans-dodec-2-enoyl-ACP in the cytosol. 10-methyl-3-hydroxy-dodecanoyl-ACP hydro-lyase (EC 4.2.1.0), no gene assigned.
- NADH + H+ + 10-methyl-trans-dodec-2-enoyl-ACP → NAD + 10-methyl-dodecanoyl-ACP in the cytosol. 10-methyl-trans-dodec-2-enoyl-ACP:NAD+ oxidoreductase (A-specific) (EC 1.3.1.0), encoded by 152331_._29_._peg_._1582.
- Malonyl-acyl-carrierprotein- + 10-methyl-dodecanoyl-ACP → CO2 + ACP + 12-methyl-3-oxo-tetra-decanoyl-ACP in the cytosol. 10-methyl-dodecanoyl-ACP:malonyl-[acyl-carrier-protein] C-acyltransferase (decarboxylating) (EC 2.3.1.0), encoded by 152331_._29_._peg_._1572 and 152331_._29_._peg_._1576.
- NADPH + H+ + 12-methyl-3-oxo-tetra-decanoyl-ACP → NADP + 12-methyl-3-hydroxy-tetra-decanoyl-ACP in the cytosol. 12-methyl-3-oxo-tetra-decanoyl-ACP:NADP+ oxidoreductase (EC 1.1.1.0), no gene assigned.
- 12-methyl-3-hydroxy-tetra-decanoyl-ACP → H2O + 12-methyl-trans-tetra-dec-2-enoyl-ACP in the cytosol. 12-methyl-3-hydroxy-tetra-decanoyl-ACP hydro-lyase (EC 4.2.1.0), no gene assigned.
- NADH + H+ + 12-methyl-trans-tetra-dec-2-enoyl-ACP → NAD + 12-methyl-tetra-decanoyl-ACP in the cytosol. 12-methyl-trans-tetra-dec-2-enoyl-ACP:NAD+ oxidoreductase (A-specific) (EC 1.3.1.0), encoded by 152331_._29_._peg_._1582.
- Malonyl-acyl-carrierprotein- + 12-methyl-tetra-decanoyl-ACP → CO2 + ACP + 14-methyl-3-oxo-hexa-decanoyl-ACP in the cytosol. 12-methyl-tetra-decanoyl-ACP:malonyl-[acyl-carrier-protein] C-acyltransferase (decarboxylating) (EC 2.3.1.0), encoded by 152331_._29_._peg_._1572 and 152331_._29_._peg_._1576.
- NADPH + H+ + 14-methyl-3-oxo-hexa-decanoyl-ACP → NADP + 14-methyl-3-hydroxy-hexa-decanoyl-ACP in the cytosol. 14-methyl-3-oxo-hexa-decanoyl-ACP:NADP+ oxidoreductase (EC 1.1.1.0), no gene assigned.
- 14-methyl-3-hydroxy-hexa-decanoyl-ACP → H2O + 14-methyl-trans-hexa-dec-2-enoyl-ACP in the cytosol. 14-methyl-3-hydroxy-hexa-decanoyl-ACP hydro-lyase (EC 4.2.1.0), no gene assigned.
- NADH + H+ + 14-methyl-trans-hexa-dec-2-enoyl-ACP → NAD + 14-methyl-hexa-decanoyl-ACP in the cytosol. 14-methyl-trans-hexa-dec-2-enoyl-ACP:NAD+ oxidoreductase (A-specific) (EC 1.3.1.0), encoded by 152331_._29_._peg_._1582.
- → DNA replication in the cytosol. DNA replication, encoded by (152331_._29_._peg_._1707 or 152331_._29_._peg_._853) and 152331_._29_._peg_._1552 and 152331_._29_._peg_._1795 and 152331_._29_._peg_._1801 and 152331_._29_._peg_._1960 and 152331_._29_._peg_._2027 and 152331_._29_._peg_._2042 and 152331_._29_._peg_._2056 and 152331_._29_._peg_._2057 and 152331_._29_._peg_._2104 and 152331_._29_._peg_._2118 and 152331_._29_._peg_._2127 and 152331_._29_._peg_._2128 and 152331_._29_._peg_._2133 and 152331_._29_._peg_._26 and 152331_._29_._peg_._858 and 152331_._29_._peg_._859 and 152331_._29_._peg_._862 and 152331_._29_._peg_._863.
- ATP + Guanidinoethyl methyl phosphate ⇌ ADP + H+ + N'-Phosphoguanidinoethyl methyl phosphate in the cytosol. ATP:guanidinoethyyl-methyl-phosphate phosphotransferase (EC 2.7.3.7), encoded by 152331_._29_._peg_._488.
- Succinylbenzoyl-CoA → CoA + 1-4-Dihydroxy-2-naphthoate in the cytosol. O-Succinylbenzoyl-CoA 1,4-dihydroxy-2-naphthoate-lyase (EC 4.1.3.36), encoded by 152331_._29_._peg_._501.
- ATP + H+ + ribose-5-phosphate ⇌ ADP + Ribose 1,5-bisphosphate in the cytosol. ATP:D-ribose-5-phosphate 1-phosphotransferase (EC 2.7.1.18), encoded by 152331_._29_._peg_._2310.
- CMP-N-acetylneuraminate + GT1a ⇌ CMP + H+ + GQ1 in the cytosol. rxn03463 (EC 2.4.99.8), encoded by 152331_._29_._peg_._2019.
- Neu5Ac + GT1b ⇌ H2O + GQ1 in the cytosol. Acylneuraminyl hydrolase (EC 3.2.1.18), encoded by 152331_._29_._peg_._898.
- H2O + LACT ⇌ D-Glucose + Galactose in the cytosol. Lactose galactohydrolase (EC 3.2.1.108, 3.2.1.23), encoded by (152331_._29_._peg_._171 or 152331_._29_._peg_._263) or 152331_._29_._peg_._2419 or (152331_._29_._peg_._170 or 152331_._29_._peg_._264) or 152331_._29_._peg_._2419.
- H2O + Maltopentaose ⇌ D-Glucose + Maltotetraose in the cytosol. Maltodextrin glucosidase (maltopentaose), encoded by 152331_._29_._peg_._1415.
- 2 H+ + 2 Glucose-1-phosphate ⇌ D-Glucose + D-glucose-1,6-biphosphate in the cytosol. D-Glucose-1-phosphate:D-glucose-1-phosphate 6-phosphotransferase (EC 2.7.1.41), encoded by 152331_._29_._peg_._137 or 152331_._29_._peg_._163 or 152331_._29_._peg_._807.
- H2O + Maltohexaose ⇌ D-Glucose + Maltopentaose in the cytosol. Maltodextrin glucosidase (maltohexaose), encoded by 152331_._29_._peg_._1415.
- H2O + Maltotetraose ⇌ D-Glucose + Amylotriose in the cytosol. Maltodextrin glucosidase (maltotetraose), encoded by 152331_._29_._peg_._1415.
- D-Glucose ⇌ D-Fructose in the cytosol. D-glucose aldose-ketose-isomerase (EC 5.3.1.5), encoded by 152331_._29_._peg_._988.
- ATP + D-Fructose ⇌ ADP + H+ + D-fructose-6-phosphate in the cytosol. ATP:D-fructose 6-phosphotransferase (EC 2.7.1.1, 2.7.1.4), encoded by 152331_._29_._peg_._992.